One subsystem of . (ModelSEED/MicrobiomeNotebooks), a genome-scale metabolic model of Roseburia inulinivorans DSM 16841: 6 reactions and 11 genes.
The model file names no subsystems; reactions are grouped by the subsystem or pathway that their identifiers have in BiGG, VMH, KEGG or MetaCyc, so a group may be only a fragment of its pathway.

- (R)-3-Hydroxybutanoyl-CoA <-> H2O + Crotonyl-CoA in the cytosol. (3R)-3-Hydroxybutanoyl-CoA hydro-lyase (EC 4.2.1.55), encoded by ANKNCD_19125.
- Tartrate -> H2O + Oxaloacetate in the cytosol. (R,R)-tartrate hydro-lyase (oxaloacetate-forming) (EC 4.2.1.32), encoded by (ANKNCD_02830 or ANKNCD_03855) and (ANKNCD_02825 or ANKNCD_03850).
- 2 H2O + O2 -> 2 H2O2 in the cytosol. hydrogen-peroxide:hydrogen-peroxide oxidoreductase (EC 1.11.1.21, 1.11.1.6), encoded by ANKNCD_13635.
- 4-Hydroxy-2-oxoglutarate <-> Pyruvate + Glyoxalate in the cytosol. 4-hydroxy-2-oxoglutarate glyoxylate-lyase (pyruvate-forming) (EC 4.1.3.16, 4.1.3.42), encoded by ANKNCD_08630 and ANKNCD_08630.
- H2O + 2-Phosphoglycolate -> Phosphate + Glycolate in the cytosol. 2-Phosphoglycolate phosphohydrolase (EC 3.1.3.18), encoded by ANKNCD_02670 or ANKNCD_02700 or ANKNCD_11480 or ANKNCD_19435.
- H2O + NAD + Glycolaldehyde -> NADH + 2 H+ + Glycolate in the cytosol. glycolaldehyde:NAD+ oxidoreductase (EC 1.2.1.21), no gene assigned.

Subsystem: Glyoxylate and dicarboxylate metabolism